# Riboflavin metabolism - Saccharolobus islandicus Y.N.15.51
KEGG pathway sin00740
Organism: Saccharolobus islandicus Y.N.15.51 (Prokaryotes > Archaea > Thermoproteota > Saccharolobus)
Projected from a reference pathway through KEGG orthologs, so not all of it need apply to this organism.
Class: Metabolism > Metabolism of cofactors and vitamins

## Riboflavin biosynthesis, fungi, GTP => riboflavin/FMN/FAD (module M00911, partly present)
1. GTP => 2,5-Diamino-6-(5-phospho-D-ribosylamino)pyrimidin-4(3H)-one. Reaction R00425. No gene is listed for this step.
2. 2,5-Diamino-6-(5-phospho-D-ribosylamino)pyrimidin-4(3H)-one => 2,5-Diamino-6-(5-phospho-D-ribitylamino)pyrimidin-4(3H)-one. 2,5-Diamino-6-(5-phospho-D-ribosylamino)pyrimidin-4(3H)-one + NADH + H+ <=> 2,5-Diamino-6-(5-phospho-D-ribitylamino)pyrimidin-4(3H)-one + NAD+ (R09375, EC 1.1.1.302). Catalysed by 2,5-diamino-6-(ribosylamino)-4(3H)-pyrimidinone 5'-phosphate reductase: YN1551_2620. Alternatively: 2,5-Diamino-6-(5-phospho-D-ribosylamino)pyrimidin-4(3H)-one + NADPH + H+ <=> 2,5-Diamino-6-(5-phospho-D-ribitylamino)pyrimidin-4(3H)-one + NADP+ (R09376, EC 1.1.1.302). Catalysed by 2,5-diamino-6-(ribosylamino)-4(3H)-pyrimidinone 5'-phosphate reductase: YN1551_2620.
3. 2,5-Diamino-6-(5-phospho-D-ribitylamino)pyrimidin-4(3H)-one => 5-Amino-6-(5'-phospho-D-ribitylamino)uracil. Reaction R09377. No gene is listed for this step.
4. 5-Amino-6-(5'-phospho-D-ribitylamino)uracil => 5-Amino-6-(1-D-ribitylamino)uracil. Reaction R07280. No gene is listed for this step.
5. New starting compound: D-Ribulose 5-phosphate => L-3,4-Dihydroxybutan-2-one 4-phosphate. D-Ribulose 5-phosphate <=> L-3,4-Dihydroxybutan-2-one 4-phosphate + Formate (R07281, EC 4.1.99.12). Catalysed by 3,4-dihydroxy 2-butanone 4-phosphate synthase: YN1551_1109.
6. 5-Amino-6-(1-D-ribitylamino)uracil + L-3,4-Dihydroxybutan-2-one 4-phosphate => 6,7-Dimethyl-8-(D-ribityl)lumazine. 5-Amino-6-(1-D-ribitylamino)uracil + L-3,4-Dihydroxybutan-2-one 4-phosphate <=> 6,7-Dimethyl-8-(D-ribityl)lumazine + 2 H2O + Orthophosphate (R04457, EC 2.5.1.78). Catalysed by 6,7-dimethyl-8-ribityllumazine synthase: YN1551_1107.
7. 6,7-Dimethyl-8-(D-ribityl)lumazine => Riboflavin. 2 6,7-Dimethyl-8-(D-ribityl)lumazine <=> Riboflavin + 5-Amino-6-(1-D-ribitylamino)uracil (R00066, EC 2.5.1.9). Catalysed by riboflavin synthase: YN1551_1108.
8. Riboflavin => FMN. Reaction R00549. No gene is listed for this step.
9. FMN => FAD. ATP + FMN <=> Diphosphate + FAD (R00161, EC 2.7.7.2). Catalysed by FAD synthetase: YN1551_1591.

## Further reactions
- GTP => 2-Amino-5-formylamino-6-(5-phospho-D-ribosylamino)pyrimidin-4(3H)-one. GTP + 3 H2O <=> 2-Amino-5-formylamino-6-(5-phospho-D-ribosylamino)pyrimidin-4(3H)-one + 2 Orthophosphate (R07306, EC 3.5.4.29). Catalysed by GTP cyclohydrolase IIa: YN1551_1106.
- Riboflavin => FMN. CTP + Riboflavin <=> CDP + FMN (R08574, EC 2.7.1.161). Catalysed by riboflavin kinase, archaea type: YN1551_1592.
- Reduced FMN => Dimethylbenzimidazole. Reduced FMN + Oxygen <=> Dimethylbenzimidazole + D-Erythrose 4-phosphate + H2O (R09083, EC 1.13.11.79). Catalysed by 5,6-dimethylbenzimidazole synthase: YN1551_3111.
- Dimethylallyl phosphate + Reduced FMN => Prenylated FMNH2. Dimethylallyl phosphate + Reduced FMN <=> Prenylated FMNH2 + Orthophosphate (R11225, EC 2.5.1.129). Catalysed by flavin prenyltransferase: YN1551_1142.
- Dimethylallyl diphosphate => Dimethylallyl phosphate. Dimethylallyl diphosphate + H2O <=> Dimethylallyl phosphate + Orthophosphate (R12896, EC 3.6.1.-). Catalysed by ADP-ribose diphosphatase: YN1551_3154.
